Chlorocyclohexane and chlorobenzene degradation in Propionibacterium acnes TypeIA2 P.acn31
Subsystem of Path2Models BMID000000142007, a genome-scale metabolic model of Propionibacterium acnes TypeIA2 P.acn31. It holds 1 reaction and 1 gene.
The model assigns no subsystems; reactions are grouped by the KEGG pathway of their KEGG reaction, so a group may be only a fragment of its pathway. Arrows are two-way because the pipeline did not curate directions.

1. benzene,NADH:oxygene 1,2-oxidoreductase, EC 1.14.12.3
   H(+) + NADH(2-) + benzene + dioxygen ⇌ cis-1,2-dihydrobenzene-1,2-diol + NAD(+)  (intracellular)
   Genes: TIA2EST36_07740
   KEGG R03543